Path2Models BMID000000141260: Lysine biosynthesis
Organism: Methylocella silvestris (strain BL2 / DSM 15510 / NCIMB 13906)
17 reactions and 28 genes.
The model assigns no subsystems; reactions are grouped by the KEGG pathway of their KEGG reaction, so a group may be only a fragment of its pathway. Arrows are two-way because the pipeline did not curate directions.

reaction | equation | compartment | EC | gene rule | PMID
ATP:L-aspartate 4-phosphotransferase | ATP + L-aspartate(1-) ⇌ 4-phosphonato-L-aspartic acid(2-) + ADP | intracellular | 2.7.2.4 | Msil_1562 or MetaCyc_GCND_1603_MONOMER or MetaCyc_GCND_1604_MONOMER or MetaCyc_GCND_2439_MONOMER or MetaCyc_GCND_1591_MONOMER | -
L-Aspartate-4-semialdehyde:NADP+ oxidoreductase (phosphorylating) | H(+) + 4-phosphonato-L-aspartic acid(2-) + NADPH ⇌ L-aspartate 4-semialdehyde + NADP(+) + phosphate | intracellular | 1.2.1.11 | Msil_3514 or MetaCyc_GCND_3567_MONOMER | -
L-Homoserine:NAD+ oxidoreductase | H(+) + NADH(2-) + L-aspartate 4-semialdehyde ⇌ L-homoserine zwitterion + NAD(+) | intracellular | 1.1.1.3 | Msil_2074 | -
L-homoserine:NADP+ oxidoreductase | H(+) + L-aspartate 4-semialdehyde + NADPH ⇌ L-homoserine zwitterion + NADP(+) | intracellular | 1.1.1.3 | Msil_2074 or MetaCyc_GCND_2111_MONOMER | -
2,3,4,5-Tetrahydrodipicolinate:NADP+ oxidoreductase | H(+) + NADPH + (S)-2,3-dihydrodipicolinate ⇌ (S)-2,3,4,5-tetrahydrodipicolinate(2-) + NADP(+) | intracellular | 1.3.1.26 | Msil_2959 | -
2,3,4,5-Tetrahydrodipicolinate:NAD+ oxidoreductase | H(+) + NADH(2-) + (S)-2,3-dihydrodipicolinate ⇌ (S)-2,3,4,5-tetrahydrodipicolinate(2-) + NAD(+) | intracellular | 1.3.1.26 | Msil_2959 | -
Succinyl-CoA:2,3,4,5-tetrahydropyridine-2,6-dicarboxylate N-succinyltransferase | H2O + (S)-2,3,4,5-tetrahydrodipicolinate(2-) + succinyl-CoA(5-) ⇌ CoA + L-2-succinylamino-6-oxoheptanedioate(3-) | intracellular | 2.3.1.117 | Msil_1205 | -
N-Succinyl-L-2,6-diaminoheptanedioate:2-oxoglutarate amino-transferase | L-2-succinylamino-6-oxoheptanedioate(3-) + L-glutamate ⇌ N-(3-carboxylatopropionyl)-LL-2,6-diaminopimelate(2-) + 2-oxoglutarate | intracellular | 2.6.1.17 | Msil_0832 or MetaCyc_GCND_851_MONOMER | -
acetyl-CoA:2-oxoglutarate C-acetyltransferase (thioester-hydrolysing, carboxymethyl forming) | H2O + 2-oxoglutarate + acetyl-CoA(4-) ⇌ H(+) + (2R)-homocitrate + CoA | intracellular | 2.3.3.14, 4.1.3.21 | Msil_3619 | -
2-Hydroxybutane-1,2,4-tricarboxylate hydro-lyase | H2O + but-1-ene-1,2,4-tricarboxylate ⇌ (2R)-homocitrate | intracellular | 4.2.1.114, 4.2.1.36, 4.2.1.79 | Msil_3509 | -
N-Succinyl-LL-2,6-diaminoheptanedioate amidohydrolase | succinate(2-) + (2S,6S)-2,6-diaminopimelic acid dizwitterion ⇌ N-(3-carboxylatopropionyl)-LL-2,6-diaminopimelate(2-) + H2O | intracellular | 3.5.1.18 | Msil_1021 or MetaCyc_GCND_1043_MONOMER | -
R04336 | H(+) + H2O + (S)-2,3,4,5-tetrahydrodipicolinate(2-) ⇌ (S)-2-amino-6-oxopimelate | intracellular | 3.5.99.- | - | -
L-aspartate-4-semialdehyde hydro-lyase [adding pyruvate and cyclizing; (2S,4S)-4-hydroxy-2,3,4,5-tetrahydrodipicolinate-forming] | pyruvate + L-aspartate 4-semialdehyde ⇌ H(+) + H2O + (4S)-4-hydroxy-2,3,4,5-tetrahydro-(2S)-dipicolinate | intracellular | 4.3.3.-, 4.3.3.7 | Msil_0848 or MetaCyc_GCND_867_MONOMER | -
UDP-N-acetylmuramoyl-L-alanyl-D-glutamyl-meso-2,6-diaminoheptanedioate:D-alanyl-D-alanine ligase(ADP-forming) | H(+) + UDP-N-acetylmuramoyl-L-alanyl-D-glutamyl-6-carboxy-L-lysyl-D-alanyl-D-alanine + ADP + phosphate ⇌ UDP-N-acetylmuramoyl-L-alanyl-D-gamma-glutamyl-meso-2,6-diaminoheptanedioate(4-) + ATP + D-alanyl-D-alanine | intracellular | 6.3.2.10, 6.3.2.15 | Msil_3481 or MetaCyc_GCND_3534_MONOMER | -
UDP-N-acetylmuramoyl-L-alanyl-D-glutamate:(L)-meso-2,6-diaminoheptanedioate gamma-ligase (ADP-forming) | H(+) + UDP-N-acetylmuramoyl-L-alanyl-D-gamma-glutamyl-meso-2,6-diaminoheptanedioate(4-) + ADP + phosphate ⇌ ATP + meso-2,6-diaminopimelic acid dizwitterion + UDP-N-acetylmuramoyl-L-alanyl-D-glutamate(4-) | intracellular | 6.3.2.13 | Msil_3480 or MetaCyc_GCND_3533_MONOMER | -
LL-2,6-Diaminoheptanedioate 2-epimerase | (2S,6S)-2,6-diaminopimelic acid dizwitterion ⇌ meso-2,6-diaminopimelic acid dizwitterion | intracellular | 5.1.1.7 | Msil_1850 or MetaCyc_GCND_1884_MONOMER | -
meso-2,6-diaminoheptanedioate carboxy-lyase (L-lysine-forming) | H(+) + meso-2,6-diaminopimelic acid dizwitterion ⇌ CO(2) + L-lysinium(1+) | intracellular | 4.1.1.20 | Msil_3816 or MetaCyc_GCND_1181_MONOMER or MetaCyc_GCND_3871_MONOMER | -